Cardiolipin Biosynthesis CL(a-13:0/i-24:0/i-24:0/i-14:0) (SMP0049113, PW050021)

Organism: Homo sapiens
Category: Disease

Reactions and transport
1. NADH + Dihydroxyacetone phosphate + Hydrogen Ion => NAD + Glycerol 3-phosphate; enzyme: Glycerol-3-phosphate dehydrogenase [NAD(+)], cytoplasmic (GPD1)
2. Anteisotridecanoyl-CoA + Glycerol 3-phosphate => Coenzyme A + LPA(a-13:0/0:0); enzyme: Glycerol-3-phosphate acyltransferase 1, mitochondrial (GPAM)
3. Isotetracosanoyl-CoA + LPA(a-13:0/0:0) => Coenzyme A + PA(a-13:0/i-24:0); enzyme: 1-acyl-sn-glycerol-3-phosphate acyltransferase epsilon (AGPAT5)
4. PA(a-13:0/i-24:0) + Cytidine triphosphate => CDP-DG(a-13:0/i-24:0) + Pyrophosphate; enzyme: Phosphatidate cytidylyltransferase 2 (CDS2); EC 2.7.7.41
5. CDP-DG(a-13:0/i-24:0) + Glycerol 3-phosphate => Cytidine monophosphate + PGP(a-13:0/i-24:0); enzyme: CDP-diacylglycerol--glycerol-3-phosphate 3-phosphatidyltransferase, mitochondrial (PGS1); EC 2.7.8.5
6. Water + PGP(a-13:0/i-24:0) => PG(a-13:0/i-24:0) + Phosphate; enzyme: Phosphatidylglycerophosphatase and protein-tyrosine phosphatase 1 (PTPMT1)
7. PG(a-13:0/i-24:0) + CDP-DG(i-24:0/i-14:0) => Cytidine monophosphate + CL(a-13:0/i-24:0/i-24:0/i-14:0); enzyme: Cardiolipin synthase (CRLS1)

Linked pathways
Glycolysis via Dihydroxyacetone phosphate

Proteins
Phosphatidate cytidylyltransferase 2 (CDS2, O95674); Cardiolipin synthase (CRLS1, Q9UJA2); CDP-diacylglycerol--glycerol-3-phosphate 3-phosphatidyltransferase, mitochondrial (PGS1, Q32NB8); Glycerol-3-phosphate acyltransferase 1, mitochondrial (GPAM, Q9HCL2); Glycerol-3-phosphate dehydrogenase [NAD(+)], cytoplasmic (GPD1, P21695); Phosphatidylglycerophosphatase and protein-tyrosine phosphatase 1 (PTPMT1, Q8WUK0); 1-acyl-sn-glycerol-3-phosphate acyltransferase epsilon (AGPAT5, Q9NUQ2)

Metabolites
Anteisotridecanoyl-CoA; CDP-DG(a-13:0/i-24:0); CDP-DG(i-24:0/i-14:0); CL(a-13:0/i-24:0/i-24:0/i-14:0); Coenzyme A; Cytidine monophosphate; Cytidine triphosphate; Dihydroxyacetone phosphate; Glycerol 3-phosphate; Hydrogen Ion; Isotetracosanoyl-CoA; LPA(a-13:0/0:0); NAD; NADH; PA(a-13:0/i-24:0); PG(a-13:0/i-24:0); PGP(a-13:0/i-24:0); Phosphate; Pyrophosphate; Water

Description
Cardiolipin (CL) is an important component of the inner mitochondrial membrane where it constitutes about 20% of the total lipid composition. It is essential for the optimal function of numerous enzymes that are involved in mitochondrial energy metabolism. (Wikipedia) Cardiolipin biosynthesis occurs mainly in the mitochondria, but there also exists an alternative synthesis route for CDP-diacylglycerol that takes place in the endoplasmic reticulum. This second route may supplement this pathway. All membrane-localized enzymes are coloured dark green in the image. First, dihydroxyacetone phosphate (or glycerone phosphate) from glycolysis is used by the cytosolic enzyme glycerol-3-phosphate dehydrogenase [NAD(+)] to synthesize sn-glycerol 3-phosphate. Second, the mitochondrial outer membrane enzyme glycerol-3-phosphate acyltransferase esterifies an acyl-group to the sn-1 position of sn-glycerol 3-phosphate to form 1-acyl-sn-glycerol 3-phosphate (lysophosphatidic acid or LPA). Third, the enzyme 1-acyl-sn-glycerol-3-phosphate acyltransferase converts LPA into phosphatidic acid (PA or 1,2-diacyl-sn-glycerol 3-phosphate) by esterifying an acyl-group to the sn-2 position of the glycerol backbone. PA is then transferred to the inner mitochondrial membrane to continue cardiolipin synthesis. Fourth, magnesium-dependent phosphatidate cytidylyltransferase catalyzes the conversion of PA into CDP-diacylglycerol. Fifth, CDP-diacylglycerol--glycerol-3-phosphate 3-phosphatidyltransferase synthesizes phosphatidylglycerophosphate (PGP). Sixth, phosphatidylglycerophosphatase and protein-tyrosine phosphatase dephosphorylates PGP to form phosphatidylglycerol (PG). Last, cardiolipin synthase catalyzes the synthesis of cardiolipin by transferring a phosphatidyl group from a second CDP-diacylglycerol to PG. It requires a divalent metal cation cofactor. Newly synthesized cardiolipins undergo remodeling, a process carried out by the enzyme tafazzin. A mutated tafazzin gene disrupts this post-synthetic remodeling and causes Barth syndrome (BTHS), an X-linked human disease (PMID: 16973164). BTHS patients seem to lack acyl specificity and consequently, many potential cardiolipin species can exist (PMID: 16226238).

References
PMID 16678169, PMID 21173190, PMID 22409430, PMID 18238778, PMID 16460752, PMID 24549054, PMID 7772607, PMID 14702039, PMID 17974005